D-Amino acid metabolism - Francisella tularensis subsp. holarctica FTNF002-00
KEGG pathway fta00470
Organism: Francisella tularensis subsp. holarctica FTNF002-00 (Prokaryotes > Bacteria > other Gammaproteobacteria > Francisella)
Derived from the reference map by orthology, which does not show that the pathway is active here.
Class: Metabolism > Metabolism of other amino acids

## Reactions
  L-Alanine <=> D-Alanine (R00401, EC 5.1.1.1). Catalysed by alanine racemase: alr (FTA_1414).
  D-Alanine => D-Alanyl-D-alanine. ATP + 2 D-Alanine <=> ADP + Orthophosphate + D-Alanyl-D-alanine (R01150, EC 6.3.2.4). Catalysed by D-alanine-D-alanine ligase: FTA_2017.
  D-Glutamine => D-Glutamate. D-Glutamine + H2O <=> D-Glutamate + Ammonia (R01579, EC 3.5.1.2). Catalysed by glutaminase: FTA_2007.
  D-Glutamate => UDP-N-acetylmuramoyl-L-alanyl-D-glutamate. ATP + UDP-N-acetylmuramoyl-L-alanine + D-Glutamate <=> ADP + Orthophosphate + UDP-N-acetylmuramoyl-L-alanyl-D-glutamate (R02783, EC 6.3.2.9). Catalysed by UDP-N-acetylmuramoylalanine--D-glutamate ligase: murD (FTA_1702).
  L-Glutamate <=> D-Glutamate (R00260, EC 5.1.1.3). Catalysed by glutamate racemase: murI (FTA_0789).
  meso-2,6-Diaminoheptanedioate => L-Lysine. meso-2,6-Diaminoheptanedioate <=> L-Lysine + CO2 (R00451, EC 4.1.1.20). Catalysed by diaminopimelate decarboxylase: FTA_1942, lysA (FTA_0289).
